One subsystem of Model Exported from COBRA Toolbox (emilpaulitz/PCM), a genome-scale metabolic model of an organism or community that the file does not name: 18 reactions and 11 genes.

1. phytyl-diphosphate:homogentisate phytyltransferase (decarboxylating), EC 2.5.1.115
   [PR010401] Phytyl_diphosphate + Homogentisate → CO2, carbon dioxide + Diphosphate, Pyrophosphate + 2-Methyl-6-phytylquinol  (chloroplast)
   Genes: At2g18950
   Note: Imported from aragem model, gpr from Uniprot

2. S-adenosyl-L-methionine:2-methyl-6-phytyl-1,4-benzoquinol C3-methyltransferase, EC 2.1.1.295
   S-Adenosylmethionine + 2-Methyl-6-phytylquinol ⇌ Adenosylhomocysteine + H+, proton + 2,3-Dimethyl-5-phytylquinol  (chloroplast)
   Genes: At3g63410

3. S-adenosyl-L-methionine:2-phytyl-1,4-naphthoquinol C-methyltransferase, EC 2.1.1.329
   S-Adenosylmethionine + Demethylphylloquinol ⇌ Adenosylhomocysteine + H+, proton + Phylloquinol  (chloroplast)
   Genes: At1g23360

4. chorismate hydroxymutase, EC 5.4.4.2
   2 H+, proton + Chorismate ⇌ Isochorismate  (chloroplast)
   Genes: At1g18870 or At1g74710

5. 2-succinyl-5-enolpyruvyl-6-hydroxy-3-cyclohexene-1-carboxylate synthase, EC 2.2.1.9
   alpha-Ketoglutarate, 2-Oxoglutarate + 2 H+, proton + Isochorismate → CO2, carbon dioxide + 2-Succinyl-5-enolpyruvyl-6-hydroxy-3-cyclohexene-1-carboxylate  (chloroplast)
   Genes: At1g68890/At1g68900
   Note: Imported from aragem model, gpr from Uniprot

6. 2-succinyl-6-hydroxy-2,4-cyclohexadiene-1-carboxylate synthase, EC 4.2.99.20
   2-Succinyl-5-enolpyruvyl-6-hydroxy-3-cyclohexene-1-carboxylate → Pyruvate + H+, proton + (1R,6R)-6-Hydroxy-2-succinylcyclohexa-2,4-diene-1-carboxylate  (chloroplast)
   Genes: At1g68890/At1g68900
   Note: Imported from aragem model, gpr from Uniprot

7. O-succinylbenzoate:CoA ligase (AMP-forming), EC 6.2.1.26
   Adenosine 5-triphosphate + CoA + 3 H+, proton + 2-Succinylbenzoate → Diphosphate, Pyrophosphate + Adenosine 5-monophosphate + 2-Succinylbenzoyl-CoA  (chloroplast)
   Genes: At1g30520
   Note: Imported from aragem model, gpr from Uniprot

8. 4-(2-carboxyphenyl)-4-oxobutanoyl-CoA dehydratase (cyclizing), EC 4.1.3.36
   2-Succinylbenzoyl-CoA → H2O, water + 1,4-Dihydroxy-2-naphthoyl-CoA  (chloroplast)
   Note: Evidence and GPR from Uniprot or BRENDA

9. NADPH:demethylphylloquinone oxidoreductase, EC 1.6.5.12
   NADPH + H+, proton + 2-Phytyl-1,4-naphthoquinone ⇌ NADP+ + Demethylphylloquinol  (chloroplast)
   Genes: At5g08740

10. S-adenosyl-L-methionine:6-geranylgeranyl-2-methylbenzene-1,4-diol C3-methyltransferase, EC 2.1.1.295
   S-Adenosylmethionine + 6-Geranylgeranyl-2-methylbenzene-1,4-diol ⇌ Adenosylhomocysteine + H+, proton + 6-Geranylgeranyl-2,3-dimethylbenzene-1,4-diol  (chloroplast)
   Genes: At3g63410

11. NADH:phylloquinone oxidoreductase, EC 1.6.5.2
   NADH + H+, proton + Phylloquinone → NAD+ + Phylloquinol  (chloroplast)
   Note: Evidence and GPR from Uniprot or BRENDA

12. (1R,6R)-6-hydroxy-2-succinylcyclohexa-2,4-diene-1-carboxylate hydrolyase (2-succinylbenzoate-forming), EC 4.2.1.113
   (1R,6R)-6-Hydroxy-2-succinylcyclohexa-2,4-diene-1-carboxylate → H2O, water + 2-Succinylbenzoate  (chloroplast)
   Genes: At1g68890/At1g68900
   Note: Imported from aragem model, gpr from Uniprot

13. gamma-tocopherol lyase (decyclizing), EC 5.5.1.24
   2,3-Dimethyl-5-phytylquinol ⇌ gamma-Tocopherol  (chloroplast)
   Genes: At4g32770

14. S-adenosyl-L-methionine:gamma-tocopherol 5-O-methyltransferase, EC 2.1.1.95
   S-Adenosylmethionine + gamma-Tocopherol → Adenosylhomocysteine + H+, proton + alpha-Tocopherol  (chloroplast)
   Genes: At1g64970
   Note: Imported from aragem model, gpr from Uniprot

15. delta-tocopherol lyase (decyclizing), EC 5.5.1.24
   2-Methyl-6-phytylquinol ⇌ delta-Tocopherol  (chloroplast)
   Genes: At4g32770

16. S-adenosyl-L-methionine:delta-tocopherol 5-O-methyltransferase, EC 2.1.1.95
   S-Adenosylmethionine + delta-Tocopherol → Adenosylhomocysteine + H+, proton + beta-Tocopherol  (chloroplast)
   Genes: At1g64970
   Note: Imported from aragem model, gpr from Uniprot

17. geranylgeranyl-diphosphate:homogentisate geranylgeranyltransferase, EC 2.5.1.116
   Geranylgeranyl_diphosphate + Homogentisate → CO2, carbon dioxide + Diphosphate, Pyrophosphate + 6-Geranylgeranyl-2-methylbenzene-1,4-diol  (chloroplast)
   Note: Imported from aragem model, gpr from Uniprot

18. phytyl-diphosphate:2-carboxy-1,4-naphthoquinone phytyltransferase, EC 2.5.1.130
   [PR010401] Phytyl_diphosphate + 2-Carboxy-1,4-naphthoquinone → CO2, carbon dioxide + Diphosphate, Pyrophosphate + 2-Phytyl-1,4-naphthoquinone  (chloroplast)
   Genes: At1g60600
   Note: Evidence and GPR from Uniprot or BRENDA

Subsystem: Ubiquinone and other terpenoid-quinone biosynthesis